Purine metabolism in an organism or community that the file does not name
Subsystem of 459 (emmaatlls/git_repository_emma), a genome-scale metabolic model of an organism or community that the file does not name. It holds 7 reactions and 5 genes.
The model file names no subsystems; reactions are grouped by the subsystem or pathway that their identifiers have in BiGG, VMH, KEGG or MetaCyc, so a group may be only a fragment of its pathway.

reaction | equation | compartment | EC | gene rule | PMID
DGTP:pyruvate 2-O-phosphotransferase, cytosol | DGDP + H+ + Phosphoenolpyruvate => DGTP + Pyruvate | cytosol | 2.7.1.40 | FOINLA_02014 | -
AP3S | ADP + ATP + 4 H+ => P1,P3-Bis(5-adenosyl) triphosphate + Diphosphate | cytosol | - | FOINLA_02146 | -
TPHAP | H2O + P1,P3-Bis(5-adenosyl) triphosphate => ADP + AMP + 5 H+ | cytosol | - | - | -
GDPDPKE | ATP + GTP + 6 H+ => AMP + PppGpp | cytosol | - | FOINLA_03729 | -
PPGPPDPE | H2O + PppGpp => GTP + 7 H+ + Diphosphate | cytosol | - | FOINLA_03729 | -
Ribosylpyrimidine nucleosidase | Guanosine + H2O => Guanine + D-Ribose | cytosol | 3.2.2.1, 3.2.2.8 | FOINLA_03009 | -
Nucleoside diphosphate kinase  ATPIDP | ATP + IDP <=> ADP + ITP | cytosol | 2.7.4.6 | FOINLA_03826 | -